Pathway: Metabolic pathways - Thermus thermophilus JL-18 (part 5 of 6)
KEGG pathway ttl01100
Organism: Thermus thermophilus JL-18 (Prokaryotes > Bacteria > Deinococcota > Thermus)
Projected from a reference pathway through KEGG orthologs, so not all of it need apply to this organism.

[Further reactions]
* 2-Oxo-2,3-dihydrofuran-5-acetate <=> 3-Oxoadipate. 2-Oxo-2,3-dihydrofuran-5-acetate + H2O <=> 3-Oxoadipate (R02991, EC 3.1.1.24). Catalysed by 3-oxoadipate enol-lactonase: TtJL18_1369.
* 1-Acyl-sn-glycerol 3-phosphate <=> Phosphatidate. Phosphatidate + CoA <=> 1-Acyl-sn-glycerol 3-phosphate + Acyl-CoA (R02241, EC 2.3.1.51). Catalysed by 1-acyl-sn-glycerol-3-phosphate acyltransferase: TtJL18_0701, TtJL18_2268.
* (S)-1-Pyrroline-5-carboxylate <=> L-Proline. L-Proline + NAD+ <=> (S)-1-Pyrroline-5-carboxylate + NADH + H+ (R01248, EC 1.5.1.2). Catalysed by pyrroline-5-carboxylate reductase: TtJL18_1195.
* alpha-D-Glucose 6-phosphate <=> D-Glucose 1-phosphate. D-Glucose 1-phosphate <=> alpha-D-Glucose 6-phosphate (R00959, EC 5.4.2.2). Catalysed by phosphoglucomutase: TtJL18_0027.
* Fe-coproporphyrin III <=> Heme. Fe-coproporphyrin III + 2 S-Adenosyl-L-methionine <=> Heme + 2 CO2 + 2 5'-Deoxyadenosine + 2 L-Methionine (R12002, EC 1.3.98.6). Catalysed by AdoMet-dependent heme synthase: TtJL18_2301.
* L-Arogenate <=> L-Phenylalanine. L-Arogenate <=> L-Phenylalanine + H2O + CO2 (R00691, EC 4.2.1.51). Catalysed by prephenate dehydratase: TtJL18_0955.
* O-Acetyl-L-serine + Hydrogen sulfide <=> L-Cysteine. O-Acetyl-L-serine + Hydrogen sulfide <=> L-Cysteine + Acetate (R00897, EC 2.5.1.47). Catalysed by cysteine synthase: TtJL18_0034.
* Nitrate <=> Nitrite. Nitrate + Hydroquinone <=> Nitrite + Quinone + H2O (R09497, EC 1.7.5.1). Catalysed by nitrate reductase / nitrite oxidoreductase, alpha subunit: TtJL18_2323; nitrate reductase / nitrite oxidoreductase, beta subunit: TtJL18_2324; nitrate reductase gamma subunit: TtJL18_2326.
* UDP-N-acetyl-alpha-D-glucosamine <=> UDP-N-acetyl-D-mannosamine (R00420, EC 5.1.3.14). Catalysed by UDP-N-acetylglucosamine 2-epimerase (non-hydrolysing): TtJL18_0736.
* Hexadecanoic acid <=> Palmitoyl-CoA. ATP + Hexadecanoic acid + CoA <=> AMP + Palmitoyl-CoA + Diphosphate (R01280, EC 6.2.1.3). Catalysed by long-chain-fatty-acid---CoA ligase: TtJL18_0584, TtJL18_0617, TtJL18_1490, TtJL18_1633, TtJL18_2192.
* Ubiquinone + NADH + H+ => Ubiquinol + NAD+. Ubiquinone + NADH + H+ + 4 H+ <=> Ubiquinol + NAD+ + 4 H+ (R11945, EC 7.1.1.2). Catalysed by NADH-quinone oxidoreductase subunit A: TtJL18_1786; NADH-quinone oxidoreductase subunit B: TtJL18_1787; NADH-quinone oxidoreductase subunit C: TtJL18_1788; NADH-quinone oxidoreductase subunit D: TtJL18_1789; NADH-quinone oxidoreductase subunit E: TtJL18_1790; NADH-quinone oxidoreductase subunit F: TtJL18_1791; NADH-quinone oxidoreductase subunit G: TtJL18_1792; NADH-quinone oxidoreductase subunit H: TtJL18_1793; NADH-quinone oxidoreductase subunit I: TtJL18_1794; NADH-quinone oxidoreductase subunit J: TtJL18_1795; NADH-quinone oxidoreductase subunit K: TtJL18_1796; NADH-quinone oxidoreductase subunit L: TtJL18_1797; NADH-quinone oxidoreductase subunit M: TtJL18_1798; NADH-quinone oxidoreductase subunit N: TtJL18_1799.
* D-Ribose 5-phosphate <=> 5-Phospho-alpha-D-ribose 1-diphosphate. ATP + D-Ribose 5-phosphate <=> AMP + 5-Phospho-alpha-D-ribose 1-diphosphate (R01049, EC 2.7.6.1). Catalysed by ribose-phosphate pyrophosphokinase: TtJL18_0408, TtJL18_0496.
* Thiosulfate <=> Sulfate. Thiosulfate + 5 H2O + 8 Ferricytochrome c <=> 2 Sulfate + 8 Ferrocytochrome c + 10 H+ (R10151). Catalysed by L-cysteine S-thiosulfotransferase: TtJL18_0628, TtJL18_0632; L-cysteine S-thiosulfotransferase: TtJL18_0629, TtJL18_0631; S-sulfosulfanyl-L-cysteine sulfohydrolase: TtJL18_0630; sulfane dehydrogenase subunit SoxC: TtJL18_0636; sulfur-oxidizing protein SoxY: TtJL18_0626; sulfur-oxidizing protein SoxZ: TtJL18_0627; S-disulfanyl-L-cysteine oxidoreductase SoxD: TtJL18_0637.
* D-Ribose 5-phosphate + D-Glyceraldehyde 3-phosphate + L-Glutamine <=> Pyridoxal phosphate. D-Ribose 5-phosphate + D-Glyceraldehyde 3-phosphate + L-Glutamine <=> Pyridoxal phosphate + L-Glutamate + 3 H2O + Orthophosphate (R10089, EC 4.3.3.6). Catalysed by pyridoxal 5'-phosphate synthase pdxS subunit: TtJL18_1357; pyridoxal 5'-phosphate synthase pdxT subunit: TtJL18_1341.
* 2-Oxoadipate <=> Glutaryl-CoA. 2-Oxoadipate + CoA + NAD+ <=> Glutaryl-CoA + CO2 + NADH + H+ (R01933, EC 1.2.1.-). Catalysed by dihydrolipoyl dehydrogenase: TtJL18_0102, TtJL18_0169; 2-oxoglutarate dehydrogenase E2 component (dihydrolipoamide succinyltransferase): TtJL18_0101.
* 3-Dehydroshikimate <=> 3,4-Dihydroxybenzoate. 3-Dehydroshikimate <=> 3,4-Dihydroxybenzoate + H2O (R01627, EC 4.2.1.118). Catalysed by 3-dehydroshikimate dehydratase: TtJL18_2445.
* Malonyl-[acyl-carrier protein] + Hexadecanoyl-[acp] <=> 3-Oxostearoyl-[acp]. Hexadecanoyl-[acp] + Malonyl-[acyl-carrier protein] <=> 3-Oxostearoyl-[acp] + Acyl-carrier protein + CO2 (R07762, EC 2.3.1.179). Catalysed by 3-oxoacyl-[acyl-carrier-protein] synthase II: TtJL18_1667.
* 3-Oxostearoyl-[acp] <=> (3R)-3-Hydroxyoctadecanoyl-[acyl-carrier protein]. 3-Oxostearoyl-[acp] + NADPH + H+ <=> (3R)-3-Hydroxyoctadecanoyl-[acyl-carrier protein] + NADP+ (R07763, EC 1.1.1.100). Catalysed by 3-oxoacyl-[acyl-carrier protein] reductase: TtJL18_1301, TtJL18_1620, TtJL18_1665, TtJL18_2180.
* (3R)-3-Hydroxyoctadecanoyl-[acyl-carrier protein] <=> (2E)-Octadecenoyl-[acp]. (3R)-3-Hydroxyoctadecanoyl-[acyl-carrier protein] <=> (2E)-Octadecenoyl-[acp] + H2O (R07764, EC 2.3.1.-, 4.2.1.-). Catalysed by 3-hydroxyacyl-[acyl-carrier-protein] dehydratase: TtJL18_1913.
* (2E)-Octadecenoyl-[acp] <=> Octadecanoyl-[acyl-carrier protein]. (2E)-Octadecenoyl-[acp] + NADH + H+ <=> Octadecanoyl-[acyl-carrier protein] + NAD+ (R07765, EC 1.3.1.9). Catalysed by enoyl-[acyl-carrier protein] reductase I: TtJL18_0079.
* Links beta-Carotene and Zeaxanthin. beta-Carotene + 4 Reduced ferredoxin + 2 H+ + 2 Oxygen <=> Zeaxanthin + 4 Oxidized ferredoxin + 2 H2O (R09747, EC 1.14.15.24). Catalysed by beta-carotene 3-hydroxylase: TtJL18_2266.
* CoA <=> Acyl-carrier protein. CoA + Apo-[acyl-carrier protein] <=> Adenosine 3',5'-bisphosphate + Acyl-carrier protein (R01625, EC 2.7.8.7). Catalysed by holo-[acyl-carrier protein] synthase: TtJL18_0660.
* Acetoacetyl-CoA <=> (S)-3-Hydroxybutanoyl-CoA. (S)-3-Hydroxybutanoyl-CoA + NADP+ <=> Acetoacetyl-CoA + NADPH + H+ (R01976, EC 1.1.1.157). Catalysed by 3-hydroxybutyryl-CoA dehydrogenase: TtJL18_0785.
* 3-Oxopropanoate <=> beta-Alanine. beta-Alanine + 2-Oxoglutarate <=> 3-Oxopropanoate + L-Glutamate (R00908, EC 2.6.1.19, 2.6.1.55). Catalysed by 4-aminobutyrate aminotransferase: TtJL18_1184; taurine---2-oxoglutarate transaminase: TtJL18_2079.
* Propanoyl-CoA <=> 2-Methylacetoacetyl-CoA. Propanoyl-CoA + Acetyl-CoA <=> CoA + 2-Methylacetoacetyl-CoA (R00927, EC 2.3.1.16). Catalysed by acetyl-CoA acyltransferase: TtJL18_1157, TtJL18_1380.
* Propanoyl-CoA <=> Enzyme N6-(S-propyldihydrolipoyl)lysine. Propanoyl-CoA + Enzyme N6-(dihydrolipoyl)lysine <=> CoA + Enzyme N6-(S-propyldihydrolipoyl)lysine (R10998, EC 2.3.1.168). Catalysed by 2-oxoisovalerate dehydrogenase E2 component (dihydrolipoyl transacylase): TtJL18_0170.
* L-Glutamate <=> L-Glutamine. L-Glutamine + H2O <=> L-Glutamate + Ammonia (R00256, EC 3.5.1.2, 6.3.5.5). Catalysed by carbamoyl-phosphate synthase large subunit: TtJL18_1461; carbamoyl-phosphate synthase small subunit: TtJL18_0110; phosphoribosylformylglycinamidine synthase subunit PurQ / glutaminase: TtJL18_0525.
* L-Glutamate <=> D-Glutamate (R00260, EC 5.1.1.3). Catalysed by glutamate racemase: TtJL18_0402.
* 2-Oxoglutarate <=> L-Glutamate. 2 L-Glutamate + NADP+ <=> L-Glutamine + 2-Oxoglutarate + NADPH + H+ (R00114, EC 1.4.1.13). Catalysed by glutamate synthase (NADPH) large chain: TtJL18_0578.
* L-Glutamate <=> (S)-1-Pyrroline-5-carboxylate. (S)-1-Pyrroline-5-carboxylate + NAD+ + 2 H2O <=> L-Glutamate + NADH + H+ (R00707, EC 1.2.1.88). Catalysed by 1-pyrroline-5-carboxylate dehydrogenase: TtJL18_0467.
* 2-Oxoglutarate <=> L-Glutamate. L-Glutamate + NAD+ + H2O <=> 2-Oxoglutarate + Ammonia + NADH + H+ (R00243, EC 1.4.1.3). Catalysed by glutamate dehydrogenase (NAD(P)+): TtJL18_0468, TtJL18_0469.
* Glyoxylate <=> (4R)-4-Hydroxy-2-oxoglutarate. (4R)-4-Hydroxy-2-oxoglutarate <=> Pyruvate + Glyoxylate (R00471, EC 4.1.3.16). Catalysed by 4-hydroxy-2-oxoglutarate aldolase: TtJL18_1311.
* (4R)-4-Hydroxy-2-oxoglutarate <=> L-erythro-4-Hydroxyglutamate. L-erythro-4-Hydroxyglutamate + 2-Oxoglutarate <=> (4R)-4-Hydroxy-2-oxoglutarate + L-Glutamate (R05052, EC 2.6.1.1). Catalysed by aspartate aminotransferase: TtJL18_1745.
* L-erythro-4-Hydroxyglutamate <=> L-1-Pyrroline-3-hydroxy-5-carboxylate. L-1-Pyrroline-3-hydroxy-5-carboxylate + NAD+ + 2 H2O <=> L-erythro-4-Hydroxyglutamate + NADH + H+ (R04444, EC 1.2.1.88). Catalysed by 1-pyrroline-5-carboxylate dehydrogenase: TtJL18_0467.
* L-erythro-4-Hydroxyglutamate <=> L-1-Pyrroline-3-hydroxy-5-carboxylate. L-1-Pyrroline-3-hydroxy-5-carboxylate + NADP+ + 2 H2O <=> L-erythro-4-Hydroxyglutamate + NADPH + H+ (R04445, EC 1.2.1.88). Catalysed by 1-pyrroline-5-carboxylate dehydrogenase: TtJL18_0467.
* L-erythro-4-Hydroxyglutamate <=> L-4-Hydroxyglutamate semialdehyde. L-erythro-4-Hydroxyglutamate + NADH + H+ <=> L-4-Hydroxyglutamate semialdehyde + NAD+ + H2O (R05051, EC 1.2.1.88). Catalysed by 1-pyrroline-5-carboxylate dehydrogenase: TtJL18_0467.
* Glyoxylate <=> Glycolate. Glycolate + Acceptor <=> Glyoxylate + Reduced acceptor (R00476, EC 1.1.99.14). Catalysed by glycolate dehydrogenase FAD-linked subunit: TtJL18_1254, TtJL18_1571; glycolate dehydrogenase FAD-binding subunit: TtJL18_1572; glycolate dehydrogenase iron-sulfur subunit: TtJL18_1573.
* L-Serine + Glyoxylate <=> Glycine + Hydroxypyruvate. L-Serine + Pyruvate <=> Hydroxypyruvate + L-Alanine (R00585, EC 2.6.1.51). Catalysed by alanine-glyoxylate transaminase / serine-glyoxylate transaminase / serine-pyruvate transaminase: TtJL18_0233.
* Glycine <=> L-2-Amino-3-oxobutanoic acid. Acetyl-CoA + Glycine <=> CoA + L-2-Amino-3-oxobutanoic acid (R00371, EC 2.3.1.29). Catalysed by glycine C-acetyltransferase: TtJL18_0463.
* Glycine <=> L-Threonine. L-Threonine <=> Glycine + Acetaldehyde (R00751, EC 4.1.2.48). Catalysed by threonine aldolase: TtJL18_1298.
* L-Threonine <=> L-2-Amino-3-oxobutanoic acid. L-Threonine + NAD+ <=> L-2-Amino-3-oxobutanoic acid + NADH + H+ (R01465, EC 1.1.1.103). Catalysed by threonine 3-dehydrogenase: TtJL18_1506.
* Ammonia <=> Hydroxylamine. Ammonia + NAD+ + H2O <=> Hydroxylamine + NADH + H+ (R00143, EC 1.7.99.1). Catalysed by nitrite reductase (NO-forming) / hydroxylamine reductase: TtJL18_2300.
* (S)-Lactate <=> Acetate. (S)-Lactate + Oxygen <=> Acetate + CO2 + H2O (R00319, EC 1.13.12.4). Catalysed by lactate 2-monooxygenase: TtJL18_0155.
* Acetate <=> Acetyl adenylate. ATP + Acetate <=> Diphosphate + Acetyl adenylate (R00316, EC 6.2.1.1). Catalysed by acetyl-CoA synthetase: TtJL18_0764, TtJL18_0798, TtJL18_0799, TtJL18_0800.
* Acetyl adenylate <=> Acetyl-CoA. Acetyl adenylate + CoA <=> AMP + Acetyl-CoA (R00236, EC 6.2.1.1). Catalysed by acetyl-CoA synthetase: TtJL18_0764, TtJL18_0798, TtJL18_0799, TtJL18_0800.
* Pyruvate <=> (R)-Lactate. (R)-Lactate + 2 Ferricytochrome c <=> Pyruvate + 2 Ferrocytochrome c + 2 H+ (R00197, EC 1.1.2.4). Catalysed by D-lactate dehydrogenase (cytochrome): TtJL18_1739.
* Acetyl phosphate <=> Acetate. Acetyl phosphate + H2O <=> Acetate + Orthophosphate (R00317, EC 3.6.1.7). Catalysed by acylphosphatase: TtJL18_1508.
* Pyruvate <=> (S)-Lactate. (S)-Lactate + NAD+ <=> Pyruvate + NADH + H+ (R00703, EC 1.1.1.27). Catalysed by L-lactate dehydrogenase: TtJL18_0947.
* Pyruvate <=> L-Cysteine. L-Cysteine + H2O <=> Hydrogen sulfide + Pyruvate + Ammonia (R00782, EC 4.4.1.13). Catalysed by cysteine-S-conjugate beta-lyase: TtJL18_0425.
* L-Cystine <=> Thiocysteine. L-Cystine + H2O <=> Pyruvate + Ammonia + Thiocysteine (R02408, EC 4.4.1.13). Catalysed by cysteine-S-conjugate beta-lyase: TtJL18_0425.
* L-Cysteate <=> 3-Sulfopyruvate. L-Cysteate + 2-Oxoglutarate <=> 3-Sulfopyruvate + L-Glutamate (R02433, EC 2.6.1.1). Catalysed by aspartate aminotransferase: TtJL18_1745.
* D-Alanine <=> D-Alanyl-D-alanine. ATP + 2 D-Alanine <=> ADP + Orthophosphate + D-Alanyl-D-alanine (R01150, EC 6.3.2.4). Catalysed by D-alanine-D-alanine ligase: TtJL18_0458.
* Pyruvate <=> Mercaptopyruvate. Mercaptopyruvate + Thioredoxin <=> Hydrogen sulfide + Pyruvate + Thioredoxin disulfide (R03105, EC 2.8.1.2). Catalysed by thiosulfate/3-mercaptopyruvate sulfurtransferase: TtJL18_0423, TtJL18_1031.
* 3-Sulfinylpyruvate <=> 3-Sulfino-L-alanine. 3-Sulfino-L-alanine + 2-Oxoglutarate <=> 3-Sulfinylpyruvate + L-Glutamate (R02619, EC 2.6.1.1). Catalysed by aspartate aminotransferase: TtJL18_1745.
* L-Cysteine + [Enzyme]-cysteine <=> [Enzyme]-S-sulfanylcysteine. [Enzyme]-cysteine + L-Cysteine <=> [Enzyme]-S-sulfanylcysteine + L-Alanine (R07460, EC 2.8.1.7). Catalysed by cysteine desulfurase: TtJL18_1625.
* Taurine <=> Sulfoacetaldehyde. Taurine + 2-Oxoglutarate <=> Sulfoacetaldehyde + L-Glutamate (R01684, EC 2.6.1.55). Catalysed by taurine---2-oxoglutarate transaminase: TtJL18_2079.
* Mercaptopyruvate <=> L-Cysteine. L-Cysteine + 2-Oxoglutarate <=> Mercaptopyruvate + Glutamate (R00896, EC 2.6.1.1). Catalysed by aspartate aminotransferase: TtJL18_1745.
* Phosphoenolpyruvate <=> Pyruvate. Nucleoside triphosphate + Pyruvate <=> NDP + Phosphoenolpyruvate (R02320, EC 2.7.1.40). Catalysed by pyruvate kinase: TtJL18_0004.
* Oxaloacetate <=> L-Aspartate. L-Aspartate + H2O + Oxygen <=> Oxaloacetate + Ammonia + Hydrogen peroxide (R00357, EC 1.4.3.16). Catalysed by L-aspartate oxidase: TtJL18_1066.
* Glyoxylate <=> Glycolate. Glycolate + NAD+ <=> Glyoxylate + NADH + H+ (R00717, EC 1.1.1.26). Catalysed by glyoxylate reductase: TtJL18_1266.
* 2-Oxoglutarate <=> Succinyl-CoA. 2-Oxoglutarate + CoA + NAD+ <=> Succinyl-CoA + CO2 + NADH + H+ (R08549, EC 1.2.1.105). Catalysed by 2-oxoglutarate dehydrogenase E1 component: TtJL18_0100; dihydrolipoyl dehydrogenase: TtJL18_0102, TtJL18_0169; 2-oxoglutarate dehydrogenase E2 component (dihydrolipoamide succinyltransferase): TtJL18_0101.
* D-Glutamate <=> D-Glutamine. D-Glutamine + H2O <=> D-Glutamate + Ammonia (R01579, EC 3.5.1.2). Catalysed by phosphoribosylformylglycinamidine synthase subunit PurQ / glutaminase: TtJL18_0525.
* 4-Hydroxybutanoic acid <=> 4-Hydroxybutyryl-CoA. 4-Hydroxybutanoic acid + Acetyl-CoA <=> 4-Hydroxybutyryl-CoA + Acetate (R05336, EC 2.8.3.-). Catalysed by 4-hydroxybutyrate CoA-transferase: TtJL18_0599.
* 2-Hydroxy-2,4-pentadienoate <=> 2-Hydroxy-6-oxoocta-2,4,7-trienoate. 2-Hydroxy-6-oxoocta-2,4,7-trienoate + H2O <=> 2-Hydroxy-2,4-pentadienoate + Acrylic acid (R05362, EC 3.7.1.9). Catalysed by 2-hydroxymuconate-semialdehyde hydrolase: TtJL18_2419.
* 2-Hydroxy-6-oxoocta-2,4,7-trienoate <=> 3-Vinylcatechol. 3-Vinylcatechol + Oxygen <=> 2-Hydroxy-6-oxoocta-2,4,7-trienoate (R05404, EC 1.13.11.2). Catalysed by catechol 2,3-dioxygenase: TtJL18_1250.
* 2-Methylpropanoyl-CoA <=> 2-Methylprop-2-enoyl-CoA. 2-Methylpropanoyl-CoA + Acceptor <=> 2-Methylprop-2-enoyl-CoA + Reduced acceptor (R02661, EC 1.3.8.7). Catalysed by acyl-CoA dehydrogenase: TtJL18_0913, TtJL18_2175.
* (S)-3-Hydroxyisobutyrate <=> (S)-Methylmalonate semialdehyde. (S)-3-Hydroxyisobutyrate + NAD+ <=> (S)-Methylmalonate semialdehyde + NADH + H+ (R05066, EC 1.1.1.31). Catalysed by 3-hydroxyisobutyrate dehydrogenase: TtJL18_0160.
* (S)-Methylmalonate semialdehyde <=> Propanoyl-CoA. (S)-Methylmalonate semialdehyde + CoA + NAD+ <=> Propanoyl-CoA + CO2 + NADH + H+ (R00935, EC 1.2.1.27). Catalysed by malonate-semialdehyde dehydrogenase (acetylating) / methylmalonate-semialdehyde dehydrogenase: TtJL18_2080.
* 2-Methylpropanoyl-CoA <=> [Dihydrolipoyllysine-residue (2-methylpropanoyl)transferase] S-(2-methylpropanoyl)dihydrolipoyllysine. 2-Methylpropanoyl-CoA + Enzyme N6-(dihydrolipoyl)lysine <=> CoA + [Dihydrolipoyllysine-residue (2-methylpropanoyl)transferase] S-(2-methylpropanoyl)dihydrolipoyllysine (R02662, EC 2.3.1.168). Catalysed by 2-oxoisovalerate dehydrogenase E2 component (dihydrolipoyl transacylase): TtJL18_0170.
* 4-Hydroxyphenylacetate <=> 3,4-Dihydroxyphenylacetate. 4-Hydroxyphenylacetate + Oxygen + NADH + H+ <=> 3,4-Dihydroxyphenylacetate + NAD+ + H2O (R02698, EC 1.14.14.9). Catalysed by 4-hydroxyphenylacetate 3-monooxygenase: TtJL18_1092; flavin reductase (NADH): TtJL18_1091.
* Mandelonitrile <=> Prunasin. Prunasin + H2O <=> Mandelonitrile + D-Glucose (R02558, EC 3.2.1.21). Catalysed by beta-glucosidase: TtJL18_2257.
* Prunasin <=> Amygdalin. Prunasin + D-Glucose <=> Amygdalin + H2O (R02985, EC 3.2.1.21). Catalysed by beta-glucosidase: TtJL18_2257.
* Quercetin <=> Isoquercitrin. Isoquercitrin + H2O <=> Quercetin + beta-D-Glucose (R13065, EC 3.2.1.21). Catalysed by beta-glucosidase: TtJL18_2257.
* Itaconate <=> Itaconyl-CoA. ATP + Itaconate + CoA <=> ADP + Orthophosphate + Itaconyl-CoA (R02404, EC 6.2.1.5). Catalysed by succinyl-CoA synthetase alpha subunit: TtJL18_1539; succinyl-CoA synthetase beta subunit: TtJL18_1538.
* Glycerone phosphate <=> Methylglyoxal. Glycerone phosphate <=> Methylglyoxal + Orthophosphate (R01016, EC 4.2.3.3). Catalysed by methylglyoxal synthase: TtJL18_1892.
* GTP <=> Guanosine 3'-diphosphate 5'-triphosphate. ATP + GTP <=> AMP + Guanosine 3'-diphosphate 5'-triphosphate (R00429, EC 2.7.6.5). Catalysed by GTP diphosphokinase / guanosine-3',5'-bis(diphosphate) 3'-diphosphatase: TtJL18_0327.
* Guanosine 3',5'-bis(diphosphate) <=> GDP. Guanosine 3',5'-bis(diphosphate) + H2O <=> GDP + Diphosphate (R00336, EC 3.1.7.2). Catalysed by GTP diphosphokinase / guanosine-3',5'-bis(diphosphate) 3'-diphosphatase: TtJL18_0327.
* GDP <=> GTP. GTP + Pyruvate <=> GDP + Phosphoenolpyruvate (R00430, EC 2.7.1.40). Catalysed by pyruvate kinase: TtJL18_0004.
* Guanine <=> GMP. GMP + Diphosphate <=> Guanine + 5-Phospho-alpha-D-ribose 1-diphosphate (R01229, EC 2.4.2.8). Catalysed by hypoxanthine phosphoribosyltransferase: TtJL18_0183.
* Xanthine <=> Xanthosine 5'-phosphate. Xanthosine 5'-phosphate + Diphosphate <=> Xanthine + 5-Phospho-alpha-D-ribose 1-diphosphate (R02142, EC 2.4.2.8). Catalysed by hypoxanthine phosphoribosyltransferase: TtJL18_0183.
* Xanthosine 5'-phosphate <=> Xanthosine. Xanthosine 5'-phosphate + H2O <=> Xanthosine + Orthophosphate (R02719, EC 3.1.3.5). Catalysed by 5'/3'-nucleotidase: TtJL18_0021, TtJL18_2243; 5'-nucleotidase / UDP-sugar diphosphatase: TtJL18_0720.
* Xanthosine <=> Xanthine. Xanthosine + Orthophosphate <=> Xanthine + alpha-D-Ribose 1-phosphate (R02297, EC 2.4.2.1). Catalysed by purine-nucleoside phosphorylase: TtJL18_1513; purine-nucleoside phosphorylase: TtJL18_0612.
* dGTP <=> dGMP. dGTP + H2O <=> dGMP + Diphosphate (R01855, EC 3.6.1.-). Catalysed by XTP/dITP diphosphohydrolase: TtJL18_0392.
* dGTP <=> Deoxyguanosine. dGTP + H2O <=> Deoxyguanosine + Triphosphate (R01856, EC 3.1.5.1). Catalysed by dGTPase: TtJL18_1668.
* Deoxyguanosine <=> dGMP. dGMP + H2O <=> Deoxyguanosine + Orthophosphate (R01968, EC 3.1.3.5). Catalysed by 5'/3'-nucleotidase: TtJL18_0021, TtJL18_2243; 5'-nucleotidase / UDP-sugar diphosphatase: TtJL18_0720.
* Deoxyguanosine <=> Guanine. Deoxyguanosine + Orthophosphate <=> Guanine + 2-Deoxy-D-ribose 1-phosphate (R01969, EC 2.4.2.1). Catalysed by purine-nucleoside phosphorylase: TtJL18_1513; purine-nucleoside phosphorylase: TtJL18_0612.
* Tetrahydrofolate <=> 10-Formyltetrahydrofolate. 10-Formyltetrahydrofolate + H2O <=> Formate + Tetrahydrofolate (R00944, EC 3.5.1.10). Catalysed by formyltetrahydrofolate deformylase: TtJL18_0727.
* Folinic acid <=> 5,10-Methenyltetrahydrofolate. ATP + Folinic acid + H+ <=> ADP + Orthophosphate + 5,10-Methenyltetrahydrofolate (R02301, EC 6.3.3.2). Catalysed by 5-formyltetrahydrofolate cyclo-ligase: TtJL18_0220, TtJL18_0434.
* Tetrahydrofolate <=> 10-Formyltetrahydrofolate. L-Methionyl-tRNA + 10-Formyltetrahydrofolate <=> Tetrahydrofolate + N-Formylmethionyl-tRNA (R03940, EC 2.1.2.9). Catalysed by methionyl-tRNA formyltransferase: TtJL18_0061.
* Tetrahydrofolate <=> 5,10-Methenyltetrahydrofolate. 5'-Phosphoribosylglycinamide + 5,10-Methenyltetrahydrofolate + H2O <=> 5'-Phosphoribosyl-N-formylglycinamide + Tetrahydrofolate (R04326, EC 2.1.2.2). Catalysed by phosphoribosylglycinamide formyltransferase 1: TtJL18_1237.
* L-Methionine <=> Methanethiol. O-Acetyl-L-homoserine + Methanethiol <=> L-Methionine + Acetate (R00651, EC 2.5.1.49). Catalysed by O-acetylhomoserine (thiol)-lyase: TtJL18_0900, TtJL18_1291.
* Thiosulfate <=> Sulfite. Thiosulfate + Cyanide ion <=> Sulfite + Thiocyanate (R01931, EC 2.8.1.1). Catalysed by thiosulfate/3-mercaptopyruvate sulfurtransferase: TtJL18_0423, TtJL18_1031; thiosulfate sulfurtransferase: TtJL18_1208.
* Adenosine <=> Adenine. Adenosine + Orthophosphate <=> Adenine + alpha-D-Ribose 1-phosphate (R01561, EC 2.4.2.1). Catalysed by purine-nucleoside phosphorylase: TtJL18_1513; purine-nucleoside phosphorylase: TtJL18_0612; purine-nucleoside/S-methyl-5'-thioadenosine phosphorylase / adenosine deaminase: TtJL18_0020.
* AMP <=> Adenine. AMP + Diphosphate <=> Adenine + 5-Phospho-alpha-D-ribose 1-diphosphate (R00190, EC 2.4.2.7). Catalysed by adenine phosphoribosyltransferase: TtJL18_0431, TtJL18_0432.
* P1,P4-Bis(5'-adenosyl)tetraphosphate <=> ATP. P1,P4-Bis(5'-adenosyl)tetraphosphate + H2O <=> ATP + AMP (R00184, EC 3.6.1.61). Catalysed by diadenosine hexaphosphate hydrolase (ATP-forming): TtJL18_1964.
* dATP <=> dADP. dATP + Pyruvate <=> dADP + Phosphoenolpyruvate (R01138, EC 2.7.1.40). Catalysed by pyruvate kinase: TtJL18_0004.
* dADP <=> dAMP. ATP + dAMP <=> ADP + dADP (R01547, EC 2.7.4.3). Catalysed by adenylate kinase: TtJL18_0374.
* dAMP <=> Deoxyadenosine. dAMP + H2O <=> Deoxyadenosine + Orthophosphate (R02088, EC 3.1.3.5). Catalysed by 5'/3'-nucleotidase: TtJL18_0021, TtJL18_2243; 5'-nucleotidase / UDP-sugar diphosphatase: TtJL18_0720.
* Deoxyadenosine <=> Adenine. Deoxyadenosine + Orthophosphate <=> Adenine + 2-Deoxy-D-ribose 1-phosphate (R02557, EC 2.4.2.1). Catalysed by purine-nucleoside phosphorylase: TtJL18_1513; purine-nucleoside phosphorylase: TtJL18_0612.
* Sulfite <=> Sulfate. Sulfite + Oxygen + H2O <=> Sulfate + Hydrogen peroxide (R00533, EC 1.8.3.1). Catalysed by sulfite oxidase: TtJL18_0723.
* Hydrogen sulfide <=> Sulfur. Hydrogen sulfide + NAD+ <=> Sulfur + NADH + H+ (R10419, EC 1.8.1.18). Catalysed by CoA-dependent NAD(P)H sulfur oxidoreductase: TtJL18_1933.
* Hydrogen sulfide <=> Sulfur. Hydrogen sulfide + NADP+ <=> Sulfur + NADPH + H+ (R10438, EC 1.8.1.18). Catalysed by CoA-dependent NAD(P)H sulfur oxidoreductase: TtJL18_1933.
* Cob(I)yrinate a,c diamide <=> Adenosyl cobyrinate a,c diamide. Cob(I)yrinate a,c diamide + ATP <=> Adenosyl cobyrinate a,c diamide + Triphosphate (R05220, EC 2.5.1.17). Catalysed by cob(I)alamin adenosyltransferase: TtJL18_2010; cob(I)alamin adenosyltransferase: TtJL18_2213.
* 1-(5'-Phosphoribosyl)-5-amino-4-imidazolecarboxamide <=> 5-Amino-4-imidazolecarboxyamide. 1-(5'-Phosphoribosyl)-5-amino-4-imidazolecarboxamide + Diphosphate <=> 5-Amino-4-imidazolecarboxyamide + 5-Phospho-alpha-D-ribose 1-diphosphate (R04378, EC 2.4.2.7). Catalysed by adenine phosphoribosyltransferase: TtJL18_0431, TtJL18_0432.
* Hypoxanthine <=> Deoxyinosine. Deoxyinosine + Orthophosphate <=> Hypoxanthine + 2-Deoxy-D-ribose 1-phosphate (R02748, EC 2.4.2.1). Catalysed by purine-nucleoside phosphorylase: TtJL18_1513; purine-nucleoside phosphorylase: TtJL18_0612.
* IMP <=> Hypoxanthine. IMP + Diphosphate <=> Hypoxanthine + 5-Phospho-alpha-D-ribose 1-diphosphate (R01132, EC 2.4.2.8). Catalysed by hypoxanthine phosphoribosyltransferase: TtJL18_0183.
* Dimethylallyl diphosphate <=> tRNA containing 6-isopentenyladenosine. Dimethylallyl diphosphate + tRNA adenine <=> Diphosphate + tRNA containing 6-isopentenyladenosine (R01122, EC 2.5.1.75). Catalysed by tRNA dimethylallyltransferase: TtJL18_1503.
* 3-Methyl-2-oxobutanoic acid <=> [Dihydrolipoyllysine-residue (2-methylpropanoyl)transferase] S-(2-methylpropanoyl)dihydrolipoyllysine. 3-Methyl-2-oxobutanoic acid + Enzyme N6-(lipoyl)lysine <=> [Dihydrolipoyllysine-residue (2-methylpropanoyl)transferase] S-(2-methylpropanoyl)dihydrolipoyllysine + CO2 (R01701, EC 1.2.4.4). Catalysed by 2-oxoisovalerate dehydrogenase E1 component subunit alpha: TtJL18_0174; 2-oxoisovalerate dehydrogenase E1 component subunit beta: TtJL18_0173.
* 2-Oxobutanoate <=> 2-(alpha-Hydroxypropyl)thiamine diphosphate. 2-Oxobutanoate + Thiamin diphosphate <=> 2-(alpha-Hydroxypropyl)thiamine diphosphate + CO2 (R10996, EC 1.2.4.4). Catalysed by 2-oxoisovalerate dehydrogenase E1 component subunit alpha: TtJL18_0174; 2-oxoisovalerate dehydrogenase E1 component subunit beta: TtJL18_0173.
* 2-(alpha-Hydroxypropyl)thiamine diphosphate <=> Enzyme N6-(S-propyldihydrolipoyl)lysine. 2-(alpha-Hydroxypropyl)thiamine diphosphate + Enzyme N6-(lipoyl)lysine <=> Enzyme N6-(S-propyldihydrolipoyl)lysine + Thiamin diphosphate (R10997, EC 1.2.4.4). Catalysed by 2-oxoisovalerate dehydrogenase E1 component subunit alpha: TtJL18_0174; 2-oxoisovalerate dehydrogenase E1 component subunit beta: TtJL18_0173.
* (S)-3-Methyl-2-oxopentanoic acid <=> [Dihydrolipoyllysine-residue (2-methylpropanoyl)transferase] S-(2-methylbutanoyl)dihydrolipoyllysine. (S)-3-Methyl-2-oxopentanoic acid + Enzyme N6-(lipoyl)lysine <=> [Dihydrolipoyllysine-residue (2-methylpropanoyl)transferase] S-(2-methylbutanoyl)dihydrolipoyllysine + CO2 (R04225, EC 1.2.4.4). Catalysed by 2-oxoisovalerate dehydrogenase E1 component subunit alpha: TtJL18_0174; 2-oxoisovalerate dehydrogenase E1 component subunit beta: TtJL18_0173.
* (S)-2-Methylbutanoyl-CoA <=> [Dihydrolipoyllysine-residue (2-methylpropanoyl)transferase] S-(2-methylbutanoyl)dihydrolipoyllysine. (S)-2-Methylbutanoyl-CoA + Enzyme N6-(dihydrolipoyl)lysine <=> CoA + [Dihydrolipoyllysine-residue (2-methylpropanoyl)transferase] S-(2-methylbutanoyl)dihydrolipoyllysine (R03174, EC 2.3.1.168). Catalysed by 2-oxoisovalerate dehydrogenase E2 component (dihydrolipoyl transacylase): TtJL18_0170.
* D-Fructose <=> D-Fructose 6-phosphate. ATP + D-Fructose <=> ADP + D-Fructose 6-phosphate (R00760, EC 2.7.1.4). Catalysed by fructokinase: TtJL18_1054.
* D-Fructose 1-phosphate <=> Glycerone phosphate. D-Fructose 1-phosphate <=> Glycerone phosphate + D-Glyceraldehyde (R02568, EC 4.1.2.13). Catalysed by fructose 1,6-bisphosphate aldolase/phosphatase: TtJL18_1069; fructose-bisphosphate aldolase, class II: TtJL18_0271.
* beta-D-Glucose <=> beta-D-Glucose 6-phosphate. ATP + beta-D-Glucose <=> ADP + beta-D-Glucose 6-phosphate (R01600, EC 2.7.1.2). Catalysed by glucokinase: TtJL18_0090.
* CTP <=> CMP. CTP + H2O <=> CMP + Diphosphate (R00515, EC 3.6.1.-). Catalysed by nucleoside triphosphate pyrophosphatase: TtJL18_0868.
* CMP <=> Cytidine. CMP + H2O <=> Cytidine + Orthophosphate (R00511, EC 3.1.3.5). Catalysed by 5'/3'-nucleotidase: TtJL18_0021, TtJL18_2243; 5'-nucleotidase / UDP-sugar diphosphatase: TtJL18_0720.
* Cytidine <=> Uridine. Cytidine + H2O <=> Uridine + Ammonia (R01878, EC 3.5.4.5). Catalysed by cytidine deaminase: TtJL18_1313.
* Uracil <=> Pseudouridine 5'-phosphate. Uracil + D-Ribose 5-phosphate <=> Pseudouridine 5'-phosphate + H2O (R01055, EC 4.2.1.70). Catalysed by pseudouridylate synthase: TtJL18_0881.
* CMP <=> Cytidine. ATP + Cytidine <=> ADP + CMP (R00513, EC 2.7.1.48). Catalysed by uridine kinase: TtJL18_1497.
* CMP <=> Cytidine. UTP + Cytidine <=> UDP + CMP (R00516). Catalysed by uridine kinase: TtJL18_1497.
* CMP <=> Cytidine. GTP + Cytidine <=> GDP + CMP (R00517, EC 2.7.1.48). Catalysed by uridine kinase: TtJL18_1497.
* CMP <=> Cytidine. dATP + Cytidine <=> dADP + CMP (R01548). Catalysed by uridine kinase: TtJL18_1497.
* CMP <=> Cytidine. dGTP + Cytidine <=> dGDP + CMP (R02091). Catalysed by uridine kinase: TtJL18_1497.
* CMP <=> Cytidine. dCTP + Cytidine <=> dCDP + CMP (R02371). Catalysed by uridine kinase: TtJL18_1497.
* CMP <=> Cytidine. dUTP + Cytidine <=> dUDP + CMP (R02372). Catalysed by uridine kinase: TtJL18_1497.
* CDP <=> CMP. ATP + CMP <=> ADP + CDP (R00512, EC 2.7.4.25). Catalysed by CMP/dCMP kinase: TtJL18_1623.
* dCTP <=> dUTP. dCTP + H2O <=> dUTP + Ammonia (R02325, EC 3.5.4.13). Catalysed by dCTP deaminase: TtJL18_1841.
* dUDP <=> dUMP. ATP + dUMP <=> ADP + dUDP (R02098, EC 2.7.4.9). Catalysed by dTMP kinase: TtJL18_0438.
* L-Serine <=> Dehydroalanine. L-Serine <=> Dehydroalanine + H2O (R00590, EC 4.3.1.17). Catalysed by L-serine dehydratase: TtJL18_1030, TtJL18_1309.
* L-Serine <=> 5,10-Methylenetetrahydromethanopterin. L-Serine + 5,6,7,8-Tetrahydromethanopterin <=> 5,10-Methylenetetrahydromethanopterin + Glycine + H2O (R09099, EC 2.1.2.1). Catalysed by glycine hydroxymethyltransferase: TtJL18_0518.
* Chitin <=> N-Acetyl-D-glucosamine. Chitin + H2O <=> N-Acetyl-D-glucosamine + Chitin (R01206, EC 3.2.1.14). Catalysed by chitinase: TtJL18_0390.
* Chitin <=> Chitobiose. Chitin + H2O <=> Chitobiose + Chitin (R02334, EC 3.2.1.14). Catalysed by chitinase: TtJL18_0390.
* Uroporphyrinogen I <=> Coproporphyrinogen I. Uroporphyrinogen I <=> Coproporphyrinogen I + 4 CO2 (R04972, EC 4.1.1.37). Catalysed by uroporphyrinogen decarboxylase: TtJL18_1475.
* Protoporphyrin <=> Magnesium protoporphyrin. ATP + Protoporphyrin + Magnesium cation + H2O <=> ADP + Orthophosphate + Magnesium protoporphyrin + 2 H+ (R03877, EC 6.6.1.1). Catalysed by magnesium chelatase subunit I: TtJL18_1435.
* Heme <=> Heme O. Heme + H2O + trans,trans-Farnesyl diphosphate <=> Heme O + Diphosphate (R07411, EC 2.5.1.141). Catalysed by heme o synthase: TtJL18_0074.
* Hydroxyproline <=> L-1-Pyrroline-3-hydroxy-5-carboxylate. Hydroxyproline + NAD+ <=> L-1-Pyrroline-3-hydroxy-5-carboxylate + NADH + H+ (R03291, EC 1.5.1.2). Catalysed by pyrroline-5-carboxylate reductase: TtJL18_1195.
* Hydroxyproline <=> L-1-Pyrroline-3-hydroxy-5-carboxylate. Hydroxyproline + NADP+ <=> L-1-Pyrroline-3-hydroxy-5-carboxylate + NADPH + H+ (R03293, EC 1.5.1.2). Catalysed by pyrroline-5-carboxylate reductase: TtJL18_1195.
* alpha-D-Ribose 1-phosphate <=> D-Ribose 5-phosphate (R01057, EC 5.4.2.2, 5.4.2.7). Catalysed by phosphoglucomutase: TtJL18_0027; phosphopentomutase: TtJL18_0057.
* UMP <=> UTP. UTP + H2O <=> UMP + Diphosphate (R00662, EC 3.6.1.-). Catalysed by nucleoside triphosphate pyrophosphatase: TtJL18_0868.
* UMP <=> Uridine. UMP + H2O <=> Uridine + Orthophosphate (R00963, EC 3.1.3.5). Catalysed by 5'/3'-nucleotidase: TtJL18_0021, TtJL18_2243; 5'-nucleotidase / UDP-sugar diphosphatase: TtJL18_0720.
* UMP <=> Uracil. UMP + Diphosphate <=> Uracil + 5-Phospho-alpha-D-ribose 1-diphosphate (R00966, EC 2.4.2.9). Catalysed by uracil phosphoribosyltransferase: TtJL18_0738; pyrimidine operon attenuation protein / uracil phosphoribosyltransferase: TtJL18_1269.
* UMP <=> Uridine. UTP + Uridine <=> UDP + UMP (R00967). Catalysed by uridine kinase: TtJL18_1497.
* UMP <=> Uridine. GTP + Uridine <=> GDP + UMP (R00968, EC 2.7.1.48). Catalysed by uridine kinase: TtJL18_1497.
* UMP <=> Uridine. ITP + Uridine <=> IDP + UMP (R00970). Catalysed by uridine kinase: TtJL18_1497.
* UMP <=> Uridine. dGTP + Uridine <=> dGDP + UMP (R01880). Catalysed by uridine kinase: TtJL18_1497.
* UMP <=> Uridine. dTTP + Uridine <=> dTDP + UMP (R02097). Catalysed by uridine kinase: TtJL18_1497.
* UMP <=> Uridine. dCTP + Uridine <=> dCDP + UMP (R02327). Catalysed by uridine kinase: TtJL18_1497.
* UMP <=> Uridine. dUTP + Uridine <=> dUDP + UMP (R02332). Catalysed by uridine kinase: TtJL18_1497.
* Thiamin diphosphate <=> Thiamin triphosphate. Thiamin diphosphate + ADP <=> Thiamin triphosphate + AMP (R11319, EC 2.7.4.3). Catalysed by adenylate kinase: TtJL18_0374.
* Inositol 1-phosphate <=> myo-Inositol. Inositol 1-phosphate + H2O <=> myo-Inositol + Orthophosphate (R01185, EC 3.1.3.25). Catalysed by myo-inositol-1(or 4)-monophosphatase: TtJL18_1777.
* 4-Hydroxybenzoate <=> 3,4-Dihydroxybenzoate. 4-Hydroxybenzoate + Oxygen + NADPH + H+ <=> 3,4-Dihydroxybenzoate + NADP+ + H2O (R01298, EC 1.14.13.2). Catalysed by p-hydroxybenzoate 3-monooxygenase: TtJL18_2438.
* 2-Polyprenyl-6-methoxy-1,4-benzoquinone <=> 2-Polyprenyl-3-methyl-6-methoxy-1,4-benzoquinone. 2-Polyprenyl-6-methoxy-1,4-benzoquinone + S-Adenosyl-L-methionine <=> 2-Polyprenyl-3-methyl-6-methoxy-1,4-benzoquinone + S-Adenosyl-L-homocysteine (R08774). Catalysed by demethylmenaquinone methyltransferase / 2-methoxy-6-polyprenyl-1,4-benzoquinol methylase: TtJL18_1948.
* meso-2,6-Diaminoheptanedioate <=> UDP-N-acetylmuramoyl-L-alanyl-gamma-D-glutamyl-meso-2,6-diaminopimelate. ATP + UDP-N-acetylmuramoyl-L-alanyl-D-glutamate + meso-2,6-Diaminoheptanedioate <=> ADP + Orthophosphate + UDP-N-acetylmuramoyl-L-alanyl-gamma-D-glutamyl-meso-2,6-diaminopimelate (R02788, EC 6.3.2.13). Catalysed by UDP-N-acetylmuramoyl-L-alanyl-D-glutamate--2,6-diaminopimelate ligase: TtJL18_1802.
